One subsystem of Mergem of  translated to metanetx (mergem v1.1.0) (natJimenez/eukaryo_methods), a genome-scale metabolic model of an organism or community that the file does not name: 4 reactions and 65 genes.

1. glycerophosphorylethanolamine phosphodiesterase
   sn-glycero-3-phosphoethanolamine + H2O => sn-glycerol 3-phosphate + ethanolamine + H+  (cytosol)
   Genes: gp_EGV__NINE____NINE____SIX____EIGHT____ZERO______FOUR____SIX______ONE__ or gp_EGV__NINE____TWO____THREE____NINE____EIGHT______FOUR____SIX______ONE__ or gp_EGW__ZERO____TWO____TWO____TWO____SEVEN______FOUR____SIX______ONE__ or gp_EGW__ZERO____NINE____FOUR____ONE____SEVEN______FOUR____SIX______ONE__ or gp_EGW__ONE____FIVE____THREE____TWO____FOUR______FOUR____SIX______ONE__ or gp_EGW__ZERO____TWO____TWO____TWO____EIGHT______FOUR____SIX______ONE__

2. lysophospholipase
   1-(oleoyl)-sn-glycero-3-phosphoethanolamine + H2O => sn-glycero-3-phosphoethanolamine + oleate + H+  (cytosol)
   Genes: gp_EGW__ONE____FOUR____TWO____TWO____SIX______FOUR____SIX______ONE__ or gp_EGW__ZERO____SEVEN____TWO____EIGHT____FIVE______FOUR____SIX______ONE__ or gp_EGW__ZERO____SEVEN____TWO____EIGHT____SIX______FOUR____SIX______ONE__ or gp_EGV__NINE____SEVEN____TWO____FOUR____SIX______FOUR____SIX______ONE__ or gp_EGW__ONE____ZERO____ZERO____NINE____SIX______FOUR____SIX______ONE__ or gp_EGV__NINE____FOUR____EIGHT____NINE____FOUR______FOUR____SIX______ONE__ or gp_EGV__NINE____TWO____FIVE____FOUR____FIVE______FOUR____SIX______ONE__ or gp_EGW__ZERO____SIX____EIGHT____SEVEN____ONE______FOUR____SIX______ONE__ or gp_EGV__NINE____NINE____EIGHT____NINE____SEVEN______FOUR____SIX______ONE__ or gp_EGW__ZERO____ZERO____TWO____ZERO____ONE______FOUR____SIX______ONE__ or gp_EGW__ONE____ZERO____ONE____ZERO____TWO______FOUR____SIX______ONE__ or gp_EGV__NINE____EIGHT____THREE____THREE____TWO______FOUR____SIX______ONE__ or gp_EGV__NINE____FOUR____EIGHT____NINE____THREE______FOUR____SIX______ONE__ or gp_EGV__NINE____NINE____FIVE____FIVE____THREE______FOUR____SIX______ONE__ or gp_EGV__NINE____SEVEN____TWO____FIVE____ZERO______FOUR____SIX______ONE__ or gp_EGW__ZERO____FOUR____SEVEN____SEVEN____ONE______FOUR____SIX______ONE__ or gp_EGW__ZERO____NINE____FOUR____ONE____SEVEN______FOUR____SIX______ONE__ or gp_EGV__NINE____FOUR____FIVE____ZERO____NINE______FOUR____SIX______ONE__ or gp_EGW__ZERO____FIVE____SIX____NINE____THREE______FOUR____SIX______ONE__ or gp_EGV__NINE____ONE____FIVE____ONE____SEVEN______FOUR____SIX______ONE__ or gp_EGV__NINE____TWO____SEVEN____SEVEN____THREE______FOUR____SIX______ONE__ or gp_EGV__NINE____SEVEN____THREE____ZERO____NINE______FOUR____SIX______ONE__ or gp_EGV__NINE____SEVEN____TWO____FOUR____EIGHT______FOUR____SIX______ONE__ or gp_EGV__NINE____EIGHT____SIX____NINE____NINE______FOUR____SIX______ONE__ or gp_EGW__ZERO____NINE____EIGHT____SIX____THREE______FOUR____SIX______ONE__ or gp_EGW__ZERO____NINE____EIGHT____FOUR____SEVEN______FOUR____SIX______ONE__

3. acyl-CoA:lyso-phosphatidylethanolamine acyltransferase
   oleoyl-CoA + 1-(oleoyl)-sn-glycero-3-phosphoethanolamine <=> 1-18:1-2-18:1-phosphatidylethanolamine + CoA  (cytosol)
   Genes: gp_EGV__NINE____EIGHT____FIVE____FIVE____SIX______FOUR____SIX______ONE__ or gp_EGW__ONE____ONE____THREE____SEVEN____THREE______FOUR____SIX______ONE__ or gp_EGW__ZERO____SEVEN____NINE____FIVE____EIGHT______FOUR____SIX______ONE__ or gp_EGW__ONE____TWO____NINE____ZERO____FOUR______FOUR____SIX______ONE__ or gp_EGV__NINE____TWO____ZERO____ONE____SIX______FOUR____SIX______ONE__ or gp_EGV__NINE____THREE____ONE____SIX____FIVE______FOUR____SIX______ONE__

4. phospholipase A2
   1-18:1-2-18:1-phosphatidylethanolamine + H2O => 1-(oleoyl)-sn-glycero-3-phosphoethanolamine + oleate + H+  (cytosol)
   Genes: gp_EGW__ZERO____FIVE____THREE____ONE____FIVE______FOUR____SIX______ONE__ or gp_EGV__NINE____SIX____EIGHT____FIVE____FIVE______FOUR____SIX______ONE__ or gp_EGW__ZERO____FIVE____NINE____EIGHT____SEVEN______FOUR____SIX______ONE__ or gp_EGW__ZERO____SEVEN____ONE____ONE____SIX______FOUR____SIX______ONE__ or gp_EGW__ZERO____FIVE____THREE____ONE____ONE______FOUR____SIX______ONE__ or gp_EGV__NINE____THREE____SIX____SEVEN____NINE______FOUR____SIX______ONE__ or gp_EGW__ZERO____FIVE____THREE____ONE____TWO______FOUR____SIX______ONE__ or gp_EGW__ZERO____FIVE____THREE____ONE____THREE______FOUR____SIX______ONE__ or gp_EGW__ZERO____ONE____ONE____EIGHT____TWO______FOUR____SIX______ONE__ or gp_EGV__NINE____SEVEN____TWO____FOUR____SIX______FOUR____SIX______ONE__ or gp_EGW__ONE____ZERO____ZERO____NINE____SIX______FOUR____SIX______ONE__ or gp_EGW__ONE____ZERO____ONE____ZERO____TWO______FOUR____SIX______ONE__ or gp_EGW__ZERO____FIVE____THREE____ONE____SIX______FOUR____SIX______ONE__ or gp_EGV__NINE____SIX____EIGHT____FIVE____SEVEN______FOUR____SIX______ONE__ or gp_EGV__NINE____EIGHT____THREE____THREE____TWO______FOUR____SIX______ONE__ or gp_EGV__NINE____SIX____EIGHT____FIVE____TWO______FOUR____SIX______ONE__ or gp_EGW__ONE____FIVE____TWO____SIX____SEVEN______FOUR____SIX______ONE__ or gp_EGW__ONE____ZERO____FOUR____FIVE____TWO______FOUR____SIX______ONE__ or gp_EGW__ONE____FOUR____TWO____THREE____SEVEN______FOUR____SIX______ONE__ or gp_EGV__NINE____SIX____EIGHT____FIVE____SIX______FOUR____SIX______ONE__ or gp_EGW__ZERO____FIVE____THREE____ONE____ZERO______FOUR____SIX______ONE__ or gp_EGV__NINE____SEVEN____TWO____FIVE____THREE______FOUR____SIX______ONE__ or gp_EGV__NINE____NINE____FIVE____FIVE____THREE______FOUR____SIX______ONE__ or gp_EGW__ONE____FOUR____SEVEN____SEVEN____TWO______FOUR____SIX______ONE__ or gp_EGW__ZERO____FIVE____THREE____ONE____FOUR______FOUR____SIX______ONE__ or gp_EGW__ZERO____ONE____TWO____TWO____ZERO______FOUR____SIX______ONE__ or gp_EGW__ZERO____FIVE____SIX____NINE____THREE______FOUR____SIX______ONE__ or gp_EGW__ONE____FOUR____THREE____NINE____EIGHT______FOUR____SIX______ONE__ or gp_EGW__ONE____ZERO____THREE____ZERO____FIVE______FOUR____SIX______ONE__ or gp_EGW__ONE____FOUR____TWO____ONE____FIVE______FOUR____SIX______ONE__ or gp_EGV__NINE____SIX____EIGHT____FIVE____THREE______FOUR____SIX______ONE__ or gp_EGV__NINE____SEVEN____TWO____FOUR____SEVEN______FOUR____SIX______ONE__ or gp_EGV__NINE____SEVEN____TWO____FOUR____EIGHT______FOUR____SIX______ONE__ or gp_EGV__NINE____SIX____EIGHT____FIVE____EIGHT______FOUR____SIX______ONE__ or gp_EGV__NINE____SEVEN____TWO____FIVE____ZERO______FOUR____SIX______ONE__ or gp_EGV__NINE____SIX____THREE____FOUR____SEVEN______FOUR____SIX______ONE__

Genes: gp_EGV__NINE____NINE____SIX____EIGHT____ZERO______FOUR____SIX______ONE__, gp_EGV__NINE____TWO____THREE____NINE____EIGHT______FOUR____SIX______ONE__, gp_EGW__ZERO____TWO____TWO____TWO____SEVEN______FOUR____SIX______ONE__, gp_EGW__ZERO____NINE____FOUR____ONE____SEVEN______FOUR____SIX______ONE__, gp_EGW__ONE____FIVE____THREE____TWO____FOUR______FOUR____SIX______ONE__, gp_EGW__ZERO____TWO____TWO____TWO____EIGHT______FOUR____SIX______ONE__, gp_EGW__ONE____FOUR____TWO____TWO____SIX______FOUR____SIX______ONE__, gp_EGW__ZERO____SEVEN____TWO____EIGHT____FIVE______FOUR____SIX______ONE__, gp_EGW__ZERO____SEVEN____TWO____EIGHT____SIX______FOUR____SIX______ONE__, gp_EGV__NINE____SEVEN____TWO____FOUR____SIX______FOUR____SIX______ONE__, gp_EGW__ONE____ZERO____ZERO____NINE____SIX______FOUR____SIX______ONE__, gp_EGV__NINE____FOUR____EIGHT____NINE____FOUR______FOUR____SIX______ONE__, gp_EGV__NINE____TWO____FIVE____FOUR____FIVE______FOUR____SIX______ONE__, gp_EGW__ZERO____SIX____EIGHT____SEVEN____ONE______FOUR____SIX______ONE__, gp_EGV__NINE____NINE____EIGHT____NINE____SEVEN______FOUR____SIX______ONE__, gp_EGW__ZERO____ZERO____TWO____ZERO____ONE______FOUR____SIX______ONE__, gp_EGW__ONE____ZERO____ONE____ZERO____TWO______FOUR____SIX______ONE__, gp_EGV__NINE____EIGHT____THREE____THREE____TWO______FOUR____SIX______ONE__, gp_EGV__NINE____FOUR____EIGHT____NINE____THREE______FOUR____SIX______ONE__, gp_EGV__NINE____NINE____FIVE____FIVE____THREE______FOUR____SIX______ONE__, gp_EGV__NINE____SEVEN____TWO____FIVE____ZERO______FOUR____SIX______ONE__, gp_EGW__ZERO____FOUR____SEVEN____SEVEN____ONE______FOUR____SIX______ONE__, gp_EGV__NINE____FOUR____FIVE____ZERO____NINE______FOUR____SIX______ONE__, gp_EGW__ZERO____FIVE____SIX____NINE____THREE______FOUR____SIX______ONE__, gp_EGV__NINE____ONE____FIVE____ONE____SEVEN______FOUR____SIX______ONE__, gp_EGV__NINE____TWO____SEVEN____SEVEN____THREE______FOUR____SIX______ONE__, gp_EGV__NINE____SEVEN____THREE____ZERO____NINE______FOUR____SIX______ONE__, gp_EGV__NINE____SEVEN____TWO____FOUR____EIGHT______FOUR____SIX______ONE__, gp_EGV__NINE____EIGHT____SIX____NINE____NINE______FOUR____SIX______ONE__, gp_EGW__ZERO____NINE____EIGHT____SIX____THREE______FOUR____SIX______ONE__, gp_EGW__ZERO____NINE____EIGHT____FOUR____SEVEN______FOUR____SIX______ONE__, gp_EGV__NINE____EIGHT____FIVE____FIVE____SIX______FOUR____SIX______ONE__, gp_EGW__ONE____ONE____THREE____SEVEN____THREE______FOUR____SIX______ONE__, gp_EGW__ZERO____SEVEN____NINE____FIVE____EIGHT______FOUR____SIX______ONE__, gp_EGW__ONE____TWO____NINE____ZERO____FOUR______FOUR____SIX______ONE__, gp_EGV__NINE____TWO____ZERO____ONE____SIX______FOUR____SIX______ONE__, gp_EGV__NINE____THREE____ONE____SIX____FIVE______FOUR____SIX______ONE__, gp_EGW__ZERO____FIVE____THREE____ONE____FIVE______FOUR____SIX______ONE__, gp_EGV__NINE____SIX____EIGHT____FIVE____FIVE______FOUR____SIX______ONE__, gp_EGW__ZERO____FIVE____NINE____EIGHT____SEVEN______FOUR____SIX______ONE__, gp_EGW__ZERO____SEVEN____ONE____ONE____SIX______FOUR____SIX______ONE__, gp_EGW__ZERO____FIVE____THREE____ONE____ONE______FOUR____SIX______ONE__, gp_EGV__NINE____THREE____SIX____SEVEN____NINE______FOUR____SIX______ONE__, gp_EGW__ZERO____FIVE____THREE____ONE____TWO______FOUR____SIX______ONE__, gp_EGW__ZERO____FIVE____THREE____ONE____THREE______FOUR____SIX______ONE__, gp_EGW__ZERO____ONE____ONE____EIGHT____TWO______FOUR____SIX______ONE__, gp_EGW__ZERO____FIVE____THREE____ONE____SIX______FOUR____SIX______ONE__, gp_EGV__NINE____SIX____EIGHT____FIVE____SEVEN______FOUR____SIX______ONE__, gp_EGV__NINE____SIX____EIGHT____FIVE____TWO______FOUR____SIX______ONE__, gp_EGW__ONE____FIVE____TWO____SIX____SEVEN______FOUR____SIX______ONE__, gp_EGW__ONE____ZERO____FOUR____FIVE____TWO______FOUR____SIX______ONE__, gp_EGW__ONE____FOUR____TWO____THREE____SEVEN______FOUR____SIX______ONE__, gp_EGV__NINE____SIX____EIGHT____FIVE____SIX______FOUR____SIX______ONE__, gp_EGW__ZERO____FIVE____THREE____ONE____ZERO______FOUR____SIX______ONE__, gp_EGV__NINE____SEVEN____TWO____FIVE____THREE______FOUR____SIX______ONE__, gp_EGW__ONE____FOUR____SEVEN____SEVEN____TWO______FOUR____SIX______ONE__, gp_EGW__ZERO____FIVE____THREE____ONE____FOUR______FOUR____SIX______ONE__, gp_EGW__ZERO____ONE____TWO____TWO____ZERO______FOUR____SIX______ONE__, gp_EGW__ONE____FOUR____THREE____NINE____EIGHT______FOUR____SIX______ONE__, gp_EGW__ONE____ZERO____THREE____ZERO____FIVE______FOUR____SIX______ONE__, gp_EGW__ONE____FOUR____TWO____ONE____FIVE______FOUR____SIX______ONE__, gp_EGV__NINE____SIX____EIGHT____FIVE____THREE______FOUR____SIX______ONE__, gp_EGV__NINE____SEVEN____TWO____FOUR____SEVEN______FOUR____SIX______ONE__, gp_EGV__NINE____SIX____EIGHT____FIVE____EIGHT______FOUR____SIX______ONE__, gp_EGV__NINE____SIX____THREE____FOUR____SEVEN______FOUR____SIX______ONE__

Subsystem: phospholipid remodeling (phosphatidylethanolamine, yeast)